Glycerolipid metabolism in Latilactobacillus curvatus
Subsystem of Lactobacillus curvatus strain RI-193 (Tjmoutinho/Lactobacillus), a genome-scale metabolic model of Latilactobacillus curvatus. It holds 3 reactions and 5 genes.
The model file names no subsystems; reactions are grouped by the subsystem or pathway that their identifiers have in BiGG, VMH, KEGG or MetaCyc, so a group may be only a fragment of its pathway.

reaction | equation | compartment | EC | gene rule | PMID
rxn00615_c: ATP:glycerol 3-phosphotransferase | ATP + Glycerol ⇌ ADP + H+ + Glycerol-3-phosphate | cytosol | 2.7.1.30 | 28038__SBML_DOT#SBML_DOT__peg_._73 | -
rxn00763_c: Glycerol:NAD+ oxidoreductase | NAD + Glycerol ⇌ NADH + H+ + D-Glyceraldehyde | cytosol | 1.1.1.-, 1.1.1.1, 1.1.1.21 | 28038__SBML_DOT#SBML_DOT__peg_._1262 or 28038__SBML_DOT#SBML_DOT__peg_._151 or 28038__SBML_DOT#SBML_DOT__peg_._1723 | -
rxn02235_c: propane-1,3-diol:NAD+ 1-oxidoreductase | NAD + 1,3-Propanediol ⇌ NADH + H+ + 3-Hydroxypropanal | cytosol | 1.1.1.202 | 28038__SBML_DOT#SBML_DOT__peg_._1180 or 28038__SBML_DOT#SBML_DOT__peg_._1180 | -